One subsystem of cdm-no_metals_controlContext_Model (extrevaro/e-merlin), a genome-scale metabolic model of Pseudomonas putida KT2440: 6 reactions and 4 genes.
The model file names no subsystems; reactions are grouped by the subsystem or pathway that their identifiers have in BiGG, VMH, KEGG or MetaCyc, so a group may be only a fragment of its pathway.

1. Peptide pqqA ligase  glutamate tyrosine ligase
   Peptide pqqA from Pseudomonas putida MWTKPAYTDLRIGFEVTMYFANR => 2 H+ + Peptide pqqA from pseudomonas cycled  (cytosol)
   Genes: PP_0376 and PP_0380

2. PqqF endopeptidase
   4 H2O + Peptide pqqA from pseudomonas cycled => 2 amino 4 5 2 amino 2 carboxylatoethyl 2 hydroxyphenylpentanedioate + Tripeptide derivated from pqq biosynthesis  (cytosol)
   Genes: PP_0381

3. Pyrroloquinolone quinone biosynthesis  3pqq
   2 amino 4 5 2 amino 2 carboxylatoethyl 2 hydroxyphenylpentanedioate <=> 2 amino 4 3 2 amino 2 carboxylatoethyl 6 oxocyclohexa 1 4 dien 1 ylpentanedioate  (cytosol)

4. Pyrroloquinoline quinone biosynthesis  2pqq
   2 amino 4 3 2 amino 2 carboxylatoethyl 6 oxocyclohexa 1 4 dien 1 ylpentanedioate <=> 6 2 amino 2 carboxylatoethyl 1 2 3 4 tetrahydroquinoline 2 4 dicarboxylate + H2O  (cytosol)

5. Pyrroloquinoline quinone biosynthesis  1pqq
   6 2 amino 2 carboxylatoethyl 1 2 3 4 tetrahydroquinoline 2 4 dicarboxylate + O2 <=> 6 2 amino 2 carboxylatoethyl 7 hydroxy 8 oxo 1 2 3 4 7 8 hexahydroquinoline 2 4 dicarboxylate  (cytosol)

6. Pyrroloquinoline quinone synthase
   6 2 amino 2 carboxylatoethyl 7 hydroxy 8 oxo 1 2 3 4 7 8 hexahydroquinoline 2 4 dicarboxylate + 3 O2 <=> 2 Hydrogen peroxide + 2 H2O + Reduced pyrroloquinoline-quinone  (cytosol)
   Genes: PP_0378

Genes: PP_0376, PP_0380, PP_0381, PP_0378

Subsystem: Cofactor and Prosthetic Group Biosynthesis,  Pyrroloquinoline quinone biosynthesis